Cardiolipin Biosynthesis CL(18:4(6Z,9Z,12Z,15Z)/16:0/20:5(5Z,8Z,11Z,14Z,17Z)/18:1(9Z)) (SMP0219188)

Organism: Homo sapiens
Category: Metabolite Pathway / Metabolic

Summary:
Cardiolipin (CL) is an important component of the inner mitochondrial membrane where it constitutes about 20% of the total lipid composition. It is essential for the optimal function of numerous enzymes that are involved in mitochondrial energy metabolism (Wikipedia). Cardiolipin biosynthesis occurs mainly in the mitochondria, but there also exists an alternative synthesis route for CDP-diacylglycerol that takes place in the endoplasmic reticulum. This second route may supplement this pathway. All membrane-localized enzymes are coloured dark green in the image. First, dihydroxyacetone phosphate (or glycerone phosphate) from glycolysis is used by the cytosolic enzyme glycerol-3-phosphate dehydrogenase [NAD(+)] to synthesize sn-glycerol 3-phosphate. Second, the mitochondrial outer membrane enzyme glycerol-3-phosphate acyltransferase esterifies an acyl-group to the sn-1 position of sn-glycerol 3-phosphate to form 1-acyl-sn-glycerol 3-phosphate (lysophosphatidic acid or LPA). Third, the enzyme 1-acyl-sn-glycerol-3-phosphate acyltransferase converts LPA into phosphatidic acid (PA or 1,2-diacyl-sn-glycerol 3-phosphate) by esterifying an acyl-group to the sn-2 position of the glycerol backbone. PA is then transferred to the inner mitochondrial membrane to continue cardiolipin synthesis. Fourth, magnesium-dependent phosphatidate cytidylyltransferase catalyzes the conversion of PA into CDP-diacylglycerol. Fifth, CDP-diacylglycerol--glycerol-3-phosphate 3-phosphatidyltransferase synthesizes phosphatidylglycerophosphate (PGP). Sixth, phosphatidylglycerophosphatase and protein-tyrosine phosphatase dephosphorylates PGP to form phosphatidylglycerol (PG). Last, cardiolipin synthase catalyzes the synthesis of cardiolipin by transferring a phosphatidyl group from a second CDP-diacylglycerol to PG. It requires a divalent metal cation cofactor.

Reactions among these elements:
1. Dihydroxyacetone phosphate + NADH => Glycerol 3-phosphate + NAD; catalysed by Glycerol-3-phosphate dehydrogenase [NAD(+)], cytoplasmic (GPD1)
2. Stearidonoyl-CoA + Glycerol 3-phosphate => Coenzyme A + LysoPA(18:4(6Z,9Z,12Z,15Z)/0:0); catalysed by Glycerol-3-phosphate acyltransferase (GPAM)

Proteins:
Glycerol-3-phosphate dehydrogenase [NAD(+)], cytoplasmic (GPD1, P21695); 1-Acyl-sn-glycerol-3-phosphate acyltransferase epsilon (AGPAT5, Q9NUQ2); Phosphatidate cytidylyltransferase 2 (CDS2, O95674); CDP-diacylglycerol--glycerol-3-phosphate 3-phosphatidyltransferase, mitochondrial (PGS1, Q32NB8); Phosphatidylglycerophosphatase and protein-tyrosine phosphatase 1 (PTPMT1, Q8WUK0); Cardiolipin synthase (CRLS1, Q9UJA2); Glycerol-3-phosphate acyltransferase

Genes in the diagram:
GPAM

Metabolites:
Coenzyme A; Cytidine monophosphate; Cytidine triphosphate; Dihydroxyacetone phosphate; Glycerol 3-phosphate; Hydrogen Ion; LysoPA(18:4(6Z,9Z,12Z,15Z)/0:0); NAD; NADH; PA(18:4(6Z,9Z,12Z,15Z)/16:0); PG(16:0/16:0); Phosphate; Pyrophosphate; Stearidonoyl-CoA; Water

References:
PMID 16678169, PMID 21173190, PMID 22409430, PMID 16460752, PMID 24549054, PMID 7772607, PMID 14702039, PMID 17974005